5-aminoimidazole ribonucleotide biosynthesis I in an organism or community that the file does not name
Subsystem of GCA_013304445.1 (dienerlab/2026_strain_course), a genome-scale metabolic model of an organism or community that the file does not name. It holds 5 reactions and 4 genes.

1. 5-phosphoribosylamine:diphosphate phospho-alpha-D-ribosyltransferase (glutamate-amidating) (rxn00790_c0), EC 2.4.2.14
   H2O + L-Glutamine + PRPP → PPi + H+ + L-Glutamate + 5-Phosphoribosylamine  (cytosol)
   Genes: JAAITA010000001_1_100

2. 5-Phospho-D-ribosylamine:glycine ligase (ADP-forming) (rxn02895_c0), EC 6.3.4.13
   ATP + Glycine + 5-Phosphoribosylamine → Phosphate + H+ + ADP + GAR  (cytosol)
   Genes: JAAITA010000002_1_7

3. 10-Formyltetrahydrofolate:5'-phosphoribosylglycinamide formyltransferase (rxn03004_c0), EC 2.1.2.2
   10-Formyltetrahydrofolate + GAR ⇌ H+ + Tetrahydrofolate + N-Formyl-GAR  (cytosol)
   Genes: JAAITA010000002_1_8

4. 5'-Phosphoribosylformylglycinamide:L-glutamine amido-ligase (ADP-forming) (rxn03084_c0), EC 6.3.5.3
   H2O + ATP + L-Glutamine + N-Formyl-GAR → Phosphate + H+ + ADP + L-Glutamate + 5'-Phosphoribosylformylglycinamidine  (cytosol)

5. 2-(Formamido)-N1-(5-phosphoribosyl)acetamidine cyclo-ligase (ADP-forming) (rxn02937_c0), EC 6.3.3.1
   ATP + 5'-Phosphoribosylformylglycinamidine → Phosphate + H+ + ADP + AIR  (cytosol)
   Genes: JAAITA010000002_1_9

Genes: JAAITA010000001_1_100, JAAITA010000002_1_7, JAAITA010000002_1_9, JAAITA010000002_1_8